Porphyrin metabolism - Staphylococcus aureus subsp. aureus SA268 (CA-MRSA)
KEGG pathway saug00860
Organism: Staphylococcus aureus subsp. aureus SA268 (CA-MRSA) (Prokaryotes > Bacteria > Bacilli > Staphylococcus)
The steps and any description are KEGG's general ones. This genome's genes are matched to them by orthology.
Class: Metabolism > Metabolism of cofactors and vitamins

[Heme biosynthesis, bacteria, glutamyl-tRNA => coproporphyrin III => heme (module M00926, complete in this genome)]
1) L-Glutamyl-tRNA(Glu) => (S)-4-Amino-5-oxopentanoate. L-Glutamyl-tRNA(Glu) + NADPH + H+ <=> (S)-4-Amino-5-oxopentanoate + tRNA(Glu) + NADP+ (R04109, EC 1.2.1.70). Catalysed by glutamyl-tRNA reductase: hemA (SA268_1621).
2) (S)-4-Amino-5-oxopentanoate => 5-Aminolevulinate. 5-Aminolevulinate <=> (S)-4-Amino-5-oxopentanoate (R02272, EC 5.4.3.8). Catalysed by glutamate-1-semialdehyde 2,1-aminomutase: hemL (SA268_1616), SA268_1860.
3) 5-Aminolevulinate => Porphobilinogen. 2 5-Aminolevulinate <=> Porphobilinogen + 2 H2O (R00036, EC 4.2.1.24). Catalysed by porphobilinogen synthase: hemB (SA268_1617).
4) Porphobilinogen => Hydroxymethylbilane. 4 Porphobilinogen + H2O <=> Hydroxymethylbilane + 4 Ammonia (R00084, EC 2.5.1.61). Catalysed by hydroxymethylbilane synthase: hemC (SA268_1619).
5) Hydroxymethylbilane => Uroporphyrinogen III. Hydroxymethylbilane <=> Uroporphyrinogen III + H2O (R03165, EC 4.2.1.75). Catalysed by uroporphyrinogen-III synthase: hemD (SA268_1618).
6) Uroporphyrinogen III => Coproporphyrinogen III. Uroporphyrinogen III <=> Coproporphyrinogen III + 4 CO2 (R03197, EC 4.1.1.37). Catalysed by uroporphyrinogen decarboxylase: hemE (SA268_1831).
7) Coproporphyrinogen III => Coproporphyrin III. Coproporphyrinogen III + 3 Oxygen <=> Coproporphyrin III + 3 Hydrogen peroxide (R04178, EC 1.3.3.15). Catalysed by protoporphyrinogen/coproporphyrinogen III oxidase: hemY (SA268_1829).
8) Coproporphyrin III => Fe-coproporphyrin III. Fe-coproporphyrin III + 2 H+ <=> Coproporphyrin III + Fe2+ (R11329, EC 4.99.1.9). Catalysed by protoporphyrin/coproporphyrin ferrochelatase: hemH (SA268_1830).
9) Fe-coproporphyrin III => Heme. Fe-coproporphyrin III + 2 Hydrogen peroxide <=> Heme + 2 CO2 + 4 H2O (R11522, EC 1.3.98.5). Catalysed by hydrogen peroxide-dependent heme synthase: SA268_0541.

[Heme biosynthesis, plants and bacteria, glutamate => heme (module M00121, partly present)]
1) L-Glutamate => L-Glutamyl-tRNA(Glu). Reaction R05578. No gene is listed for this step.
2) L-Glutamyl-tRNA(Glu) => (S)-4-Amino-5-oxopentanoate. Reaction R04109 (hemA), as in step 1 of module M00926.
3) (S)-4-Amino-5-oxopentanoate => 5-Aminolevulinate. Reaction R02272 (hemL, SA268_1860), as in step 2 of module M00926.
4) 5-Aminolevulinate => Porphobilinogen. Reaction R00036 (hemB), as in step 3 of module M00926.
5) Porphobilinogen => Hydroxymethylbilane. Reaction R00084 (hemC), as in step 4 of module M00926.
6) Hydroxymethylbilane => Uroporphyrinogen III. Reaction R03165 (hemD), as in step 5 of module M00926.
7) Uroporphyrinogen III => Coproporphyrinogen III. Reaction R03197 (hemE), as in step 6 of module M00926.
8) Coproporphyrinogen III => Protoporphyrinogen IX. Reaction R03220 or R06895. No gene is listed for this step.
9) Protoporphyrinogen IX => Protoporphyrin. Protoporphyrinogen IX + 3 Oxygen <=> Protoporphyrin + 3 Hydrogen peroxide (R03222, EC 1.3.3.4). Catalysed by protoporphyrinogen/coproporphyrinogen III oxidase: hemY.
10) Protoporphyrin => Heme. Protoporphyrin + Fe2+ <=> Heme + 2 H+ (R00310, EC 4.98.1.1). Catalysed by protoporphyrin/coproporphyrin ferrochelatase: hemH.

[Siroheme biosynthesis, glutamyl-tRNA => siroheme (module M00846, partly present)]
1) L-Glutamyl-tRNA(Glu) => (S)-4-Amino-5-oxopentanoate. Reaction R04109 (hemA), as in step 1 of module M00926.
2) (S)-4-Amino-5-oxopentanoate => 5-Aminolevulinate. Reaction R02272 (hemL, SA268_1860), as in step 2 of module M00926.
3) 5-Aminolevulinate => Porphobilinogen. Reaction R00036 (hemB), as in step 3 of module M00926.
4) Porphobilinogen => Hydroxymethylbilane. Reaction R00084 (hemC), as in step 4 of module M00926.
5) Hydroxymethylbilane => Uroporphyrinogen III. Reaction R03165 (hemD), as in step 5 of module M00926.
6) Uroporphyrinogen III => Precorrin 2. 2 S-Adenosyl-L-methionine + Uroporphyrinogen III <=> 2 S-Adenosyl-L-homocysteine + Precorrin 2 (R03194, EC 2.1.1.107). Catalysed by uroporphyrin-III C-methyltransferase: SA268_2304.
7) Precorrin 2 => Sirohydrochlorin. Precorrin 2 + NAD+ <=> Sirohydrochlorin + NADH + H+ (R03947, EC 1.3.1.76). Catalysed by precorrin-2 dehydrogenase: SA268_2555.
8) Sirohydrochlorin => Siroheme. Reaction R02864. No gene is listed for this step.

[Further reactions]
Uroporphyrinogen I => Coproporphyrinogen I. Uroporphyrinogen I <=> Coproporphyrinogen I + 4 CO2 (R04972, EC 4.1.1.37). Catalysed by uroporphyrinogen decarboxylase: hemE.
Heme => Heme O. Heme + H2O + trans,trans-Farnesyl diphosphate <=> Heme O + Diphosphate (R07411, EC 2.5.1.141). Catalysed by heme o synthase: ctaB (SA268_1004).
Heme O => Heme A. Heme O + H2O + 2 Acceptor <=> Heme A + 2 Reduced acceptor (R07412, EC 1.17.99.9). Catalysed by heme a synthase: ctaA (SA268_1003).
Heme => 5-Oxo-delta-bilirubin + Fe2+. Heme + 5 Reduced acceptor + 4 Oxygen <=> 5-Oxo-delta-bilirubin + Fe2+ + Formaldehyde + 5 Acceptor + 4 H2O (R10468, EC 1.14.99.48). Catalysed by heme oxygenase (staphylobilin-producing): isdI (SA268_0144), isdG (SA268_1024).

[Modules complete in this genome]
Heme biosynthesis, bacteria, glutamyl-tRNA => coproporphyrin III => heme (M00926)
